Benzoate degradation in Escherichia coli 99 0814
Subsystem of AGORA2 Escherichia coli 99 0814, a genome-scale metabolic model of Escherichia coli 99 0814, version 2.01. It holds 3 reactions and 2 genes.

reaction | equation | compartment | EC | gene rule | PMID
3OXCOAT: 3-oxoadipyl-CoA thiolase | CoA + 3-Oxoadipyl-CoA => Acetyl-CoA + Succinyl-CoA | cytosol | 2.3.1.174 | - | -
BZDIOLDH: 1,2-dihydrodihydroxybenzoate dehydrogenase | cis-1,2-dihydroxycyclohexa-3,5-diene-1-carboxylate + NAD+ => Catechol + CO2 + H+ + NADH | cytosol | 1.3.1.25 | WP_000347633.1 | -
BZLFCL: benzoylformate carboxy-lyase | Benzoylformate + H+ <=> Benzaldehyde + CO2 | cytosol | - | BC51_RS13060 | -